One subsystem of TBE6-bin-01 (celawson87/reverseEcology), a genome-scale metabolic model of an organism or community that the file does not name: 5 reactions and 5 genes.
The model file names no subsystems; reactions are grouped by the subsystem or pathway that their identifiers have in BiGG, VMH, KEGG or MetaCyc, so a group may be only a fragment of its pathway.

reaction | equation | compartment | EC | gene rule | PMID
(S)-3-Hydroxybutanoyl-CoA:NAD+ oxidoreductase | NAD + (S)-3-Hydroxybutyryl-CoA ⇌ NADH + H+ + Acetoacetyl-CoA | cytosol | 1.1.1.211, 1.1.1.35 | TBE6-bin-01_CDS_2638 or TBE6-bin-01_CDS_2638 | -
Acetyl-CoA:acetyl-CoA C-acetyltransferase | 2 Acetyl-CoA ⇌ CoA + Acetoacetyl-CoA | cytosol | 2.3.1.9 | TBE6-bin-01_CDS_2637 | -
primary_alcohol:NAD+ oxidoreductase | NAD + 1-Alcohol ⇌ NADH + H+ + RCHO | cytosol | 1.1.1.1, 1.1.1.71 | TBE6-bin-01_CDS_2433 or TBE6-bin-01_CDS_1333 | -
(S)-3-Hydroxybutanoyl-CoA 3-epimerase | (S)-3-Hydroxybutyryl-CoA ⇌ (R)-3-Hydroxybutanoyl-CoA | cytosol | 5.1.2.3 | TBE6-bin-01_CDS_2638 or TBE6-bin-01_CDS_2638 | -
(S)-3-Hydroxybutanoyl-CoA hydro-lyase | (S)-3-Hydroxybutyryl-CoA ⇌ H2O + Crotonyl-CoA | cytosol | 4.2.1.-, 4.2.1.17, 4.2.1.55 | TBE6-bin-01_CDS_1442 or TBE6-bin-01_CDS_2638 | -

Subsystem: Fatty Acid Degradation